Gluconeogenesis in Homo sapiens
Subsystem of S1SBMLmodel (MolecularBioinformatics/NAD-GSMM), a genome-scale metabolic model of Homo sapiens. It holds 3 reactions and 4 genes.

1. G6PPer alpha-D-Glucose 6-phosphate + H2O --> alpha-D-Glucose + Orthophosphate, EC 3.1.3.9
   D-Glucose 6-phosphate + H2O -> D-Glucose + Orthophosphate  (unknownCompartment1)
   Genes: G6PC1 Closed in the default model.

2. FBP beta-D-Fructose 1,6-bisphosphate + H2O --> beta-D-Fructose 6-phosphate + Orthophosphate, EC 3.1.3.11
   D-Fructose 1,6-bisphosphate + H2O -> D-Fructose 6-phosphate + Orthophosphate  (unknownCompartment1)
   Genes: FBP1 or FBP2 Closed in the default model.

3. PEPCK GTP + oxaloacetate --> GDP + phosphoenolpyruvate + CO2, EC 4.1.1.32
   GTP + Oxaloacetate -> CO2 + GDP + Phosphoenolpyruvate  (unknownCompartment1)
   Genes: PCK1